Atrazine degradation in Campylobacter jejuni subsp. jejuni serotype O:6 (strain 81116 / NCTC 11828)
Subsystem of Path2Models BMID000000141953, a genome-scale metabolic model of Campylobacter jejuni subsp. jejuni serotype O:6 (strain 81116 / NCTC 11828). It holds 1 reaction and 1 gene.
The model assigns no subsystems; reactions are grouped by the KEGG pathway of their KEGG reaction, so a group may be only a fragment of its pathway. Arrows are two-way because the pipeline did not curate directions.

1. R05572, EC 3.8.1.-
   H2O + deisopropylatrazine <=> H(+) + Cl(-) + 4-amino-6-(ethylamino)-1,3,5-triazin-2-ol  (intracellular)
   Genes: C8J_0060